One subsystem of 1841133.4 (emmamglass/bacterialvaginosis_interactions), a genome-scale metabolic model of Gardnerella sp. 26-12: 7 reactions and 6 genes.
The model file names no subsystems; reactions are grouped by the subsystem or pathway that their identifiers have in BiGG, VMH, KEGG or MetaCyc, so a group may be only a fragment of its pathway.
Gene identifiers with a prefix, such as gva:HMPREF0424_1133, appear to be sequence matches in KEGG and can belong to other species.

1. 6-Methylthiopurine 5'-Monophosphate Ribonucleotide:Diphosphate Phospho-D-Ribosyltransferase, EC 2.4.2.8
   6-Methylmercaptopurine + PRPP <-> 6-Methylthioinosine-5'-monophosphate + PPi + H+  (cytosol)
   Genes: gva:HMPREF0424_1133

2. 6-Thioinosine 5'-Monophosphate:Diphosphate Phospho-D-Ribosyltransferase, EC 2.4.2.8
   Mercaptopurine + PRPP <-> 6-Thioinosine 5'-monophosphate + PPi + H+  (cytosol)
   Genes: gva:HMPREF0424_1133

3. 6-thioinosine 5'-monophosphate:NAD+ oxidoreductase, EC 1.1.1.205
   H2O + NAD + 6-Thioinosine 5'-monophosphate <-> 6-Thioxanthine 5'-monophosphate + NADH + H+  (cytosol)
   Genes: gva:HMPREF0424_0814 or gva:HMPREF0424_1082

4. 6-Thioxanthine 5'-Monophosphate:L-Glutamine Amido-Ligase (Amp-Forming), EC 6.3.5.2
   6-Thioxanthine 5'-monophosphate + H2O + ATP + L-Glutamine <-> 6-Thioguanosine monophosphate + PPi + AMP + L-Glutamate + 3 H+  (cytosol)
   Genes: gva:HMPREF0424_0626

5. 6-Thioguanosine Monophosphate:Diphosphate Phospho-D-Ribosyltransferase, EC 2.4.2.8
   Thioguanine + PRPP <-> 6-Thioguanosine monophosphate + PPi + H+  (cytosol)
   Genes: gva:HMPREF0424_1133

6. 5-fluorouridine:phosphate alpha-D-ribosyltransferase, EC 2.4.2.3
   Ribose 1-phosphate + 5-FU -> 5-Fluorouridine + Phosphate  (cytosol)
   Genes: atm:ANT_25940

7. 5'-deoxy-5-fluorocytidine aminohydrolase, EC 3.5.4.5
   5'-Deoxy-5-fluorocytidine + H2O + H+ <-> Doxifluridine + NH3  (cytosol)
   Genes: gva:HMPREF0424_0498

Subsystem: Drug metabolism - other enzymes